Xenobiotics metabolism in Escherichia coli ED1a
Subsystem of AGORA2 Escherichia coli ED1a, a genome-scale metabolic model of Escherichia coli ED1a, version 2.01. It holds 35 reactions and 42 genes.

reaction | equation | compartment | EC | gene rule | PMID
2-Aryl-2-methylmalonate carboxy-lyase | 2-Aryl-2-methylmalonate + H+ <-> 2-Arylpropionate + CO2 | cytosol | - | WP_001283513.1 or ECED1_RS14300 | -
alcophosphamide:NAD+ oxidoreductase | Aldophosphamide + H+ + NADH <-> Alcophosphamide + NAD+ | cytosol | - | WP_001442090.1 or ECED1_RS25795 or ECED1_RS07025 or ECED1_RS08260 or ECED1_RS21530 or WP_001058819.1 or WP_000737366.1 or WP_000135343.1 or ECED1_RS01790 | -
2-carboxybenzaldehyde dehydrogenase | H2O + NAD+ + o-Formylbenzoic acid <-> 2 H+ + NADH + Phthalate | cytosol | - | ECED1_RS20690 or WP_001289165.1 or WP_000799949.1 | -
Cyclohexylamine:oxygen oxidoreductase (deaminating) | Cyclohexylamine + H2O + O2 -> Cyclohexanone + Hydrogen peroxide + Ammonium | cytosol | - | ECED1_RS15230 or WP_001094471.1 | -
(1-Hydroxycyclohexan-1-yl)acetyl-CoA cyclohexanone-lyase | (1-Hydroxycyclohexan-1-yl)acetyl-CoA <-> Acetyl-CoA + Cyclohexanone + H+ | cytosol | - | ECED1_RS01895 or WP_001013498.1 | -
cis-3-Chloro-2-propene-1-ol:NAD+ oxidoreductase | cis-3-Chloro-2-propene-1-ol + NAD+ <-> cis-3-Chloroallyl aldehyde + H+ + NADH | cytosol | - | WP_000135343.1 or WP_000737366.1 or ECED1_RS01790 or WP_001058819.1 or ECED1_RS21530 or ECED1_RS07025 or ECED1_RS08260 or ECED1_RS25795 or WP_001442090.1 | -
Cephalosporin-C acetylhdrolase | Cephalosporin C + H2O <-> Acetate + Deacetylcephalosporin C + H+ | cytosol | - | WP_016237539.1 or WP_001298606.1 | -
Malonyl-CoA:3,4-dichloroaniline N-malonyltransferase | 3,4-Dichloroaniline + Malonyl-CoA <-> N-(3,4-Dichlorophenyl)-malonamate + CoA | cytosol | - | WP_000187876.1 or ECED1_RS08190 | -
Dichloromethane chloride-lyase (chloride-hydrolysing) | Dichloromethane + H2O <-> 2 Hydrochloric Acid + formaldehyde | cytosol | - | ECED1_RS22635 or WP_000281694.1 or ECED1_RS18780 | -
formaldehyde:NAD+ oxidoreductase (mycothiol-formylating) | formaldehyde + Mycothiol + NAD+ <-> H+ + NADH + S-Formylmycothiol | cytosol | - | WP_001289165.1 or WP_000799949.1 or ECED1_RS20690 | -
5,6-dihydro-5-fluorouracil amidohydrolase | 5,6-Dihydro-5-fluorouracil + H2O <-> alpha-Fluoro-beta-ureidopropionic acid + H+ | cytosol | - | ECED1_RS24910 | -
5-deoxy-5-fluorocytidine aminohydrolase | 5-Deoxy-5-fluorocytidine + H2O + H+ <-> 5-Deoxy-5-fluorouridine + Ammonium | cytosol | - | ECED1_RS02730 | -
N-Formimino-L-aspartate iminohydrolase | H2O + N-Formimino-L-aspartate <-> N-Formyl-L-aspartate + Ammonium | cytosol | - | ECED1_RS02660 | -
ATP:5-fluorodeoxyuridine 5-phosphotransferase | 5-Fluorodeoxyuridine + ATP <-> 5-Fluorodeoxyuridine monophosphate + ADP | cytosol | - | WP_001173653.1 | -
ATP:5-fluorouridine 5-phosphotransferase | 5-Fluorouridine + ATP <-> 5-Fluorouridine monophosphate + ADP | cytosol | - | ECED1_RS16470 or WP_000808359.1 | -
5-fluorouridine monophosphate:diphosphate phospho-alpha-D-ribosyl-transferase | 5-Fluorouracil + H+ + 5-Phospho-alpha-D-ribose 1-diphosphate <-> 5-Fluorouridine monophosphate + Diphosphate | cytosol | - | WP_000334221.1 or ECED1_RS14075 | -
ATP:guanidinoethyyl-methyl-phosphate phosphotransferase | ATP + Guanidinoethyl methyl phosphate <-> ADP + H+ + N-Phosphoguanidinoethyl methyl phosphate | cytosol | - | ECED1_RS14855 | -
4-Hydroxybenzoylformate carboxy-lyase | 4-Hydroxybenzoylformate + H+ <-> 4-Hydroxybenzaldehyde (iJN746) + CO2 | cytosol | - | ECED1_RS10160 | -
Trichloroethanol:NAD+ Oxidoreductase | Chloral Hydrate + H+ + NADH -> Trichloroethanol + H2O + NAD+ | cytosol | 1.1.1.1 | WP_000135343.1 or WP_000737366.1 or ECED1_RS01790 or WP_001058819.1 or ECED1_RS21530 or ECED1_RS25795 or ECED1_RS08260 or ECED1_RS07025 or WP_001442090.1 | -
4-Hydroxymethylsalicylaldehyde: NAD+ Oxidoreductase | 2-Hydroxy-4-hydroxymethyl-benzaldehyde + H2O + NAD+ <-> 4-Hydroxymethylsalicylate + 2 H+ + NADH | cytosol | - | WP_000799949.1 or WP_001289165.1 or ECED1_RS20690 | -
1-Hydroxy-2-naphthaldehyde: NAD+ Oxidoreductase | 1-Hydroxy-2-naphthaldehyde + H2O + NAD+ <-> 1-Hydroxy-2-naphthoate + 2 H+ + NADH | cytosol | - | ECED1_RS20690 or WP_001289165.1 or WP_000799949.1 | -
2-hydroxy-6-oxocyclohexane-1-carbonyl-CoA hydrolase (decyclizing) | 6-Oxo-2-hydroxycyclohexane-1-carboxyl-CoA + H2O <-> 3-Hydroxypimelyl-CoA + H+ | cytosol | - | ECED1_RS01910 or ECED1_RS13180 or WP_000419040.1 | -
4-hydroxy-5-phenyltetrahydro-1,3-oxazin-2-one:NAD+ oxidoreductase | 4-Hydroxy-5-phenyltetrahydro-1,3-oxazin-2-one + NAD+ <-> 5-Phenyl-1,3-oxazinane-2,4-dione + H+ + NADH | cytosol | - | ECED1_RS08260 or ECED1_RS07025 or ECED1_RS25795 or WP_001442090.1 or WP_000135343.1 or WP_000737366.1 or ECED1_RS01790 or WP_001058819.1 or ECED1_RS21530 | -
3-Isopropylbut-3-enoyl-CoA thioesterase | 3-Isopropylbut-3-enoyl-CoA + H2O <-> 3-Isopropylbut-3-enoic acid + CoA + 2 H+ | cytosol | - | WP_000419040.1 or ECED1_RS13180 or ECED1_RS01910 | -
2-Ketocyclohexane-1-carboxyl-CoA Hydrolase | 2-Oxocyclohexane-1-carbonyl-CoA + H2O <-> 2 H+ + Pimeloyl-CoA | cytosol | - | ECED1_RS01910 or WP_000419040.1 or ECED1_RS13180 | -
ATP:5-methyldeoxycytidine-5-phosphate phosphotransferase | ATP + Deoxy-5-methylcytidylate <-> 5-Methyldeoxycytidine diphosphate + ADP | cytosol | - | WP_000224573.1 | -
3-Methylsalicylaldehyde: NAD+ Oxidoreductase | H2O + 2-Hydroxy-3-methylbenzaldehyde + NAD+ <-> 3-Methylsalicylate + 2 H+ + NADH | cytosol | - | WP_001289165.1 or WP_000799949.1 or ECED1_RS20690 | -
1-Naphthaldehyde: NAD+ Oxidoreductase | 1-Naphthaldehyde + H2O + NAD+ <-> alpha-Naphthoic acid + 2 H+ + NADH | cytosol | - | WP_000799949.1 or WP_001289165.1 or ECED1_RS20690 | -
2-Naphthaldehyde: NAD+ Oxidoreductase | 2-Naphthaldehyde + H2O + NAD+ <-> beta-Naphthoic acid + 2 H+ + NADH | cytosol | - | ECED1_RS20690 or WP_001289165.1 or WP_000799949.1 | -
Penicillin hydrolase | H2O + Penicillin <-> H+ + Penicilloic acid | cytosol | - | ECED1_RS24910 | -
Penicillin G Hydrolase | H2O + Penicillin G -> Benzylpenicilloic acid + H+ | cytosol | - | ECED1_RS24910 | -
2-phenyl-1,3-propanediol monocarbamate:NAD+ oxidoreductase | 2-Phenyl-1,3-propanediol monocarbamate + NAD+ <-> 3-Carbamoyl-2-phenylpropionaldehyde + H+ + NADH | cytosol | - | ECED1_RS25795 or ECED1_RS08260 or ECED1_RS07025 or WP_001442090.1 or WP_001058819.1 or WP_000135343.1 or WP_000737366.1 or ECED1_RS01790 or ECED1_RS21530 | -
trans-3-Chloro-2-propene-1-ol:NAD+ oxidoreductase | NAD+ + trans-3-Chloro-2-propene-1-ol <-> H+ + NADH + trans-3-Chloroallyl aldehyde | cytosol | - | ECED1_RS07025 or ECED1_RS08260 or ECED1_RS25795 or WP_001442090.1 or WP_001058819.1 or WP_000135343.1 or WP_000737366.1 or ECED1_RS01790 or ECED1_RS21530 | -
6-thioinosine 5-monophosphate:NAD+ oxidoreductase | 6-Thioinosine 5-monophosphate + H2O + NAD+ <-> 6-Thioxanthine 5-monophosphate + H+ + NADH | cytosol | - | WP_001299507.1 | -
ATP:viomycin O-phosphotransferase | ATP + Viomycin <-> ADP + H+ + O-Phosphoviomycin | cytosol | - | WP_000002899.1 or ECED1_RS24015 | -